One subsystem of The Consensus Genome-Scale Metabolic Model of Yeast (ankueken/concordant_complexes), a genome-scale metabolic model of Saccharomyces cerevisiae S288C: 20 reactions and 25 genes.

reaction | equation | compartment | EC | gene rule | PMID
D-fructose 1-phosphate D-glyceraldehyde-3-phosphate-lyase | D-fructose 1-phosphate <-> D-glyceraldehyde + dihydroxyacetone phosphate | cytoplasm | - | FBA1 | -
fructose-bisphosphate aldolase | D-fructose 1,6-bisphosphate <-> dihydroxyacetone phosphate + glyceraldehyde 3-phosphate | cytoplasm | - | FBA1 | -
sedoheptulose 1,7-bisphosphate D-glyceraldehyde-3-phosphate-lyase | sedoheptulose 1,7-bisphosphate <-> D-erythrose 4-phosphate + dihydroxyacetone phosphate | cytoplasm | - | FBA1 | -
transaldolase | glyceraldehyde 3-phosphate + sedoheptulose 7-phosphate <-> D-erythrose 4-phosphate + D-fructose 6-phosphate | cytoplasm | - | NQM1 or TAL1 | -
transketolase 2 | D-erythrose 4-phosphate + D-xylulose 5-phosphate <-> D-fructose 6-phosphate + glyceraldehyde 3-phosphate | cytoplasm | - | TKL2 or TKL1 | -
glucose-6-phosphate isomerase | D-glucose 6-phosphate <-> D-fructose 6-phosphate | cytoplasm | - | PGI1 | -
phosphofructokinase | ATP + D-fructose 6-phosphate -> ADP + D-fructose 1,6-bisphosphate + H+ | cytoplasm | - | PFK2 or (PFK1 and PFK2) | -
fructose-bisphosphatase | D-fructose 1,6-bisphosphate + H2O -> D-fructose 6-phosphate + phosphate | cytoplasm | - | FBP1 | -
transketolase 1 | D-xylulose 5-phosphate + ribose-5-phosphate <-> glyceraldehyde 3-phosphate + sedoheptulose 7-phosphate | cytoplasm | - | TKL2 or TKL1 | -
phosphofructokinase (s7p) | ATP + sedoheptulose 7-phosphate -> ADP + H+ + sedoheptulose 1,7-bisphosphate | cytoplasm | - | PFK2 or (PFK1 and PFK2) | -
deoxyribokinase | 2-deoxy-D-ribose + ATP -> 2-deoxy-D-ribose 5-phosphate + ADP + H+ | cytoplasm | - | RBK1 | -
glucose 6-phosphate dehydrogenase | D-glucose 6-phosphate + NADP(+) -> 6-O-phosphono-D-glucono-1,5-lactone + H+ + NADPH | cytoplasm | - | ZWF1 | -
6-phosphogluconolactonase | 6-O-phosphono-D-glucono-1,5-lactone + H2O -> 6-phospho-D-gluconate + H+ | cytoplasm | - | SOL4 or SOL3 | -
phosphogluconate dehydrogenase | 6-phospho-D-gluconate + NADP(+) -> CO2 + D-ribulose 5-phosphate + NADPH | cytoplasm | - | GND2 or GND1 | -
ribose-5-phosphate isomerase | D-ribulose 5-phosphate <-> ribose-5-phosphate | cytoplasm | - | RKI1 | -
phosphopentomutase | alpha-D-ribose 1-phosphate(2-) <-> ribose-5-phosphate | cytoplasm | - | PGM1 or PGM2 or PRM15 | -
phosphoribosylpyrophosphate synthetase | ATP + ribose-5-phosphate -> AMP + H+ + PRPP | cytoplasm | - | (PRS1 and PRS2) or (PRS1 and PRS3) or (PRS1 and PRS4) or (PRS2 and PRS5) or (PRS4 and PRS5) | -
ribulose 5-phosphate 3-epimerase | D-ribulose 5-phosphate <-> D-xylulose 5-phosphate | cytoplasm | - | RPE1 | -
phosphoglucomutase | D-glucose 6-phosphate <-> D-glucose 1-phosphate | cytoplasm | - | PGM2 or PGM1 | -
ribokinase | ATP + D-ribose -> ADP + H+ + ribose-5-phosphate | cytoplasm | - | RBK1 | -

Genes: SOL4, SOL3, FBA1, RBK1, FBP1, ZWF1, PGI1, PFK2, PFK1, PGM2, PGM1, GND2, GND1, PRM15, PRS1, PRS2, PRS3, PRS4, PRS5, RKI1, RPE1, NQM1, TAL1, TKL2, TKL1

Subsystem: Pentose phosphate pathway